Peptidoglycan biosynthesis in Acinetobacter baylyi ADP1
Subsystem of Acinetobacter sp. ADP1 (ModelSEED/ProjectNotebooks), a genome-scale metabolic model of Acinetobacter baylyi ADP1. It holds 6 reactions and 7 genes.
The model file names no subsystems; reactions are grouped by the subsystem or pathway that their identifiers have in BiGG, VMH, KEGG or MetaCyc, so a group may be only a fragment of its pathway.

1. Undecaprenyl-diphosphate phosphohydrolase, EC 3.6.1.27
   H2O + Bactoprenyl diphosphate -> Phosphate + Undecaprenylphosphate + H+  (cytosol)
   Genes: peg_914 or peg_373 or peg_1456

2. UDPMurAc(oyl-L-Ala-D-gamma-Glu-L-Lys-D-Ala-D-Ala):undecaprenyl-, EC 2.7.8.13
   Undecaprenylphosphate + UDP-N-acetylmuramoyl-L-alanyl-D-glutamyl-6-carboxy-L-lysyl-D-alanyl- D-alanine <-> UMP + Undecaprenyl-diphospho-N-acetylmuramoyl-L-alanyl-D-glutamyl-meso-2-6-diaminopimeloyl-D-alanyl-D-alanine  (cytosol)
   Genes: peg_3044

3. UDPMurAc(oyl-L-Ala-D-gamma-Glu-L-Lys-D-Ala-D-Ala):undecaprenyl-, EC 2.7.8.13
   Undecaprenylphosphate + UDPMurAc(oyl-L-Ala-D-gamma-Glu-L-Lys-D-Ala-D-Ala) <-> MurAc(oyl-L-Ala-D-gamma-Glu-L-Lys-D-Ala-D-Ala)-diphospho- undecaprenol + UMP  (cytosol)
   Genes: peg_3044

4. UDP-N-acetylglucosamine-N-acetylmuramyl-(pentapeptide)pyrophosphoryl-undecaprenol N-acetylglucosamine transferase, EC 2.4.1.227
   MurAc(oyl-L-Ala-D-gamma-Glu-L-Lys-D-Ala-D-Ala)-diphospho- undecaprenol + UDP-N-acetylglucosamine <-> Undecaprenyl-diphospho-N-acetylmuramoyl-(N-acetylglucosamine)-L-alanyl-gamma-D-glutamyl-L-lysyl-D-alanyl-D-alanine + UDP  (cytosol)
   Genes: peg_3177

5. Undecaprenyl-diphospho-N-acetylmuramoyl-(N-acetylglucosamine)-, EC 6.3.5.-
   Undecaprenyl-diphospho-N-acetylmuramoyl-(N-acetylglucosamine)-L-alanyl-gamma-D-glutamyl-L-lysyl-D-alanyl-D-alanine + NH3 + ATP -> ADP + Undecaprenyl-diphospho-N-acetylmuramoyl-(N-acetylglucosamine)-L-alanyl-D-isoglutaminyl-L-lysyl-D-alanyl-D-alanine + Phosphate + H+  (cytosol)
   Genes: peg_2310 or peg_2060

6. UDP-N-acetylglucosamine-N-acetylmuramyl-(pentapeptide)pyrophosphoryl-undecaprenol N-acetylglucosamine transferase, EC 2.4.1.227
   UDP-N-acetylglucosamine + Undecaprenyl-diphospho-N-acetylmuramoyl-L-alanyl-D-glutamyl-meso-2-6-diaminopimeloyl-D-alanyl-D-alanine <-> UDP + Undecaprenyl-diphospho-N-acetylmuramoyl--N-acetylglucosamine-L-ala-D-glu-meso-2-6-diaminopimeloyl-D-ala-D-ala  (cytosol)
   Genes: peg_3177